1305734.0 (lanl/friendlyNets): Reactions with no subsystem (part 2 of 2)
Organism: Polaromonas sp. EUR3 1.2.1
329 reactions and 238 genes.

reaction | equation | compartment | EC | gene rule | PMID
rxn08084_c0: 1-tetradecanoyl-sn-glycerol 3-phosphate O-acyltransferase (n-C14:0) | 1-tetradecanoyl-sn-glycerol 3-phosphate + H+ + Myristoyl-ACP → 1,2-ditetradecanoyl-sn-glycerol 3-phosphate + ACP | cytosol | 2.3.1.51 | MCZ8256670.1 or MCZ8255113.1 | -
rxn08307_c0: CDP-diacylglycerol synthetase (n-C14:0) | CTP + 1,2-ditetradecanoyl-sn-glycerol 3-phosphate → PPi + H+ + CDP-1,2-ditetradecanoylglycerol | cytosol | 2.7.7.41 | MCZ8256720.1 or MCZ8256671.1 | -
rxn08137_c0: P1,P5-bis(5'-adenosyl)pentaphosphate nucleotidohydrolase (ATP-forming) | Bis(5'-adenosyl) pentaphosphate + H2O ⇌ ATP + ADP | cytosol | 3.6.1.61 | MCZ8254248.1 or MCZ8257551.1 | -
rxn11944_c0: Methyltransferase | S-Adenosyl-L-methionine + Tetrahydropteroyltri-L-glutamate → S-Adenosyl-homocysteine + 5-Methyltetrahydropteroyltri-L-glutamate + H+ | cytosol | 2.1.1.- | MCZ8256519.1 | -
rxn08296_c0: diacylglycerol kinase (n-C14:1) | 1,2-Diacyl-sn-glycerol ditetradec-7-enoyl + ATP → 1,2-ditetradec-7-enoyl-sn-glycerol 3-phosphate + ADP | cytosol | 2.7.1.107 | MCZ8255220.1 | -
rxn08308_c0: CDP-diacylglycerol synthetase (n-C14:1) | CTP + 1,2-ditetradec-7-enoyl-sn-glycerol 3-phosphate → CDP-1,2-ditetradec-7-enoylglycerol + PPi + H+ | cytosol | 2.7.7.41 | MCZ8256720.1 or MCZ8256671.1 | -
rxn10254_c0: anteisoheptadecanoyl-Diacylglycerol kinase | 1,2-Dianteisoheptadecanoyl-sn-glycerol + ATP ⇌ 1,2-dianteisoheptadecanoyl-sn-glycerol 3-phosphate + ADP | cytosol | 2.7.1.107 | MCZ8255220.1 | -
rxn10221_c0: anteisoheptadecanoyl-phosphatidate cytidylyltransferase | CTP + 1,2-dianteisoheptadecanoyl-sn-glycerol 3-phosphate → PPi + H+ + CDP-1,2-dianteisoheptadecanoylglycerol | cytosol | 2.7.7.41 | MCZ8256720.1 or MCZ8256671.1 | -
rxn05434_c0: 6-methyl-trans-oct-2-enoyl-ACP:NAD+ oxidoreductase (A-specific) | 6-methyl-trans-oct-2-enoyl-ACP + NADH + H+ → 6-methyl-octanoyl-ACP + NAD | cytosol | 1.3.1.0 | MCZ8255750.1 or MCZ8255207.1 | -
rxn08471_c0: FMNH2-dependent monooxygenase (sulfoacetate) | FMNH2 + Sulfoacetate + O2 → Glyoxalate + FMN + Sulfite + H2O + H+ | cytosol | - | MCZ8257249.1 | -
rxn05437_c0: 12-methyl-trans-tetra-dec-2-enoyl-ACP:NAD+ oxidoreductase (A-specific) | 12-methyl-trans-tetra-dec-2-enoyl-ACP + NADH + H+ → 12-methyl-tetra-decanoyl-ACP + NAD | cytosol | 1.3.1.0 | MCZ8255750.1 or MCZ8255207.1 | -
rxn05401_c0: 13-methyl-3-oxo-tetra-decanoyl-ACP:NADP+ oxidoreductase | 13-methyl-3-oxo-tetra-decanoyl-ACP + NADPH + H+ ⇌ 13-methyl-3-hydroxy-tetra-decanoyl-ACP + NADP | cytosol | 1.1.1.0 | MCZ8257389.1 | -
rxn05418_c0: 8-methyl-3-oxo-nonanoyl-ACP:NADP+ oxidoreductase | 8-methyl-3-oxo-nonanoyl-ACP + NADPH + H+ ⇌ 8-methyl-3-hydroxy-nonanoyl-ACP + NADP | cytosol | 1.1.1.0 | MCZ8257389.1 | -
rxn10060_c0: NAD kinase (dTTP) | TTP + NAD → dTDP + NADP + H+ | cytosol | 2.7.1.23 | MCZ8254648.1 | -
rxn12638_c0: methionyl aminopeptidase | gly-pro-L + H2O → L-Proline + Glycine | cytosol | - | MCZ8255993.1 or MCZ8257003.1 or MCZ8256514.1 or MCZ8254066.1 | -
rxn13741_c0: proline oxidase | L-Proline + Ubiquinone-8 → H+ + 1-Pyrroline-5-carboxylate + Ubiquinol-8 | cytosol | 1.5.1.2 | MCZ8258069.1 or MCZ8254924.1 or MCZ8257629.1 | -
rxn05248_c0: FACOAL150(anteiso) | fa4 + ATP + CoA → fa4coa + PPi + AMP | cytosol | 6.2.1.3 | MCZ8256394.1 or MCZ8258221.1 or MCZ8255477.1 or MCZ8256929.1 or MCZ8255577.1 or MCZ8257422.1 or MCZ8254821.1 | -
rxn08792_c0: lactate oxidation | L-Lactate + Ubiquinone-8 → Pyruvate + Ubiquinol-8 | cytosol | 1.1.2.3 | MCZ8254801.1 | -
rxn10256_c0: isopentadecanoyl-Diacylglycerol kinase | 1,2-Diisopentadecanoyl-sn-glycerol + ATP ⇌ 1,2-diisopentadecanoyl-sn-glycerol 3-phosphate + ADP | cytosol | 2.7.1.107 | MCZ8255220.1 | -
rxn10223_c0: isopentadecanoyl-phosphatidate cytidylyltransferase | CTP + 1,2-diisopentadecanoyl-sn-glycerol 3-phosphate → PPi + H+ + CDP-1,2-diisopentadecanoylglycerol | cytosol | 2.7.7.41 | MCZ8256720.1 or MCZ8256671.1 | -
rxn05435_c0: 8-methyl-trans-dec-2-enoyl-ACP:NAD+ oxidoreductase (A-specific) | 8-methyl-trans-dec-2-enoyl-ACP + NADH + H+ → 8-methyl-decanoyl-ACP + NAD | cytosol | 1.3.1.0 | MCZ8255750.1 or MCZ8255207.1 | -
rxn08300_c0: diacylglycerol kinase (n-C18:1) | 1,2-Diacyl-sn-glycerol dioctadec-11-enoyl + ATP ⇌ 1,2-dioctadec-11-enoyl-sn-glycerol 3-phosphate + ADP | cytosol | 2.7.1.107 | MCZ8255220.1 | -
rxn08312_c0: CDP-diacylglycerol synthetase (n-C18:1) | CTP + 1,2-dioctadec-11-enoyl-sn-glycerol 3-phosphate → PPi + H+ + CDP-1,2-dioctadec-11-enoylglycerol | cytosol | 2.7.7.41 | MCZ8256720.1 or MCZ8256671.1 | -
rxn08297_c0: diacylglycerol kinase (n-C16:0) | 1,2-Diacyl-sn-glycerol dihexadecanoyl + ATP → 1,2-dihexadecanoyl-sn-glycerol 3-phosphate + ADP | cytosol | 2.7.1.107 | MCZ8255220.1 | -
rxn08309_c0: CDP-diacylglycerol synthetase (n-C16:0) | CTP + 1,2-dihexadecanoyl-sn-glycerol 3-phosphate → PPi + H+ + CDP-1,2-dihexadecanoylglycerol | cytosol | 2.7.7.41 | MCZ8256720.1 or MCZ8256671.1 | -
rxn05450_c0: 14-methyl-trans-pentadec-2-enoyl-ACP:NAD+ oxidoreductase (A-specific) | 14-methyl-trans-pentadec-2-enoyl-ACP + NADH + H+ → 14-methyl-pentadecanoyl-ACP + NAD | cytosol | 1.3.1.0 | MCZ8255750.1 or MCZ8255207.1 | -
rxn05410_c0: 4-methyl-3-oxo-pentanoyl-ACP:NADP+ oxidoreductase | 4-methyl-3-oxo-pentanoyl-ACP + NADPH + H+ ⇌ 4-methyl-3-hydroxy-pentanoyl-ACP + NADP | cytosol | 1.1.1.0 | MCZ8257389.1 | -
rxn05443_c0: 13-methyl-trans-tetra-dec-2-enoyl-ACP:NAD+ oxidoreductase (A-specific) | 13-methyl-trans-tetra-dec-2-enoyl-ACP + NADH + H+ → 13-methyl-tetra-decanoyl-ACP + NAD | cytosol | 1.3.1.0 | MCZ8255750.1 or MCZ8255207.1 | -
rxn05422_c0: 10-methyl-3-oxo-undecanoyl-ACP:NADP+ oxidoreductase | 10-methyl-3-oxo-undecanoyl-ACP + NADPH + H+ ⇌ 10-methyl-3-hydroxy-undecanoyl-ACP + NADP | cytosol | 1.1.1.0 | MCZ8257389.1 | -
rxn05385_c0: 5-methyl-3-oxo-hexanoyl-ACP:NADP+ oxidoreductase | 5-methyl-3-oxo-hexanoyl-ACP + NADPH + H+ ⇌ NADP + 5-methyl-3-hydroxy-hexanoyl-ACP | cytosol | 1.1.1.0 | MCZ8257389.1 | -
rxn05386_c0: 5-methyl-3-hydroxy-hexanoyl-ACP hydro-lyase | 5-methyl-3-hydroxy-hexanoyl-ACP ⇌ 5-methyl-trans-hex-2-enoyl-ACP + H2O | cytosol | 4.2.1.0 | MCZ8257979.1 | -
rxn05439_c0: 5-methyl-trans-hex-2-enoyl-ACP:NAD+ oxidoreductase (A-specific) | NADH + H+ + 5-methyl-trans-hex-2-enoyl-ACP → 5-methyl-hexanoyl-ACP + NAD | cytosol | 1.3.1.0 | MCZ8255750.1 or MCZ8255207.1 | -
rxn03406_c0: Undecaprenyl-diphospho-N-acetylmuramoyl-(N-acetylglucosamine)- | Undecaprenyl-diphospho-N-acetylmuramoyl-(N-acetylglucosamine)-L-alanyl-D-glutamyl-L-lysyl-D-alanyl-D-alanine + ATP + NH3 → Undecaprenyl-diphospho-N-acetylmuramoyl-(N-acetylglucosamine)-L-alanyl-D-glutaminyl-L-lysyl-D-alanyl-D-alanine + ADP + Phosphate + H+ | cytosol | 6.3.1.2 | MCZ8254863.1 | -
rxn05448_c0: 10-methyl-trans-undec-2-enoyl-ACP:NAD+ oxidoreductase (A-specific) | 10-methyl-trans-undec-2-enoyl-ACP + NADH + H+ → 10-methyl-undecanoyl-ACP + NAD | cytosol | 1.3.1.0 | MCZ8255750.1 or MCZ8255207.1 | -
rxn05446_c0: 6-methyl-trans-hept-2-enoyl-ACP:NAD+ oxidoreductase (A-specific) | 6-methyl-trans-hept-2-enoyl-ACP + NADH + H+ → 6-methyl-heptanoyl-ACP + NAD | cytosol | 1.3.1.0 | MCZ8255750.1 or MCZ8255207.1 | -
rxn09562_c0: guanylate kinase (GMP:dATP) | dATP + H+ + GMP ⇌ dADP + GDP | cytosol | - | MCZ8255081.1 or MCZ8257762.1 | -
rxn13784_c0: RNA transcription | → RNA transcription | cytosol | - | (MCZ8255483.1 or MCZ8254402.1 or MCZ8255647.1 or MCZ8254635.1 or MCZ8254620.1 or MCZ8254403.1) and MCZ8256911.1 and MCZ8256527.1 and MCZ8257589.1 and MCZ8254281.1 and (MCZ8255483.1 or MCZ8254402.1 or MCZ8255647.1 or MCZ8254635.1 or MCZ8254620.1 or MCZ8254403.1) and MCZ8255292.1 | -
rxn07976_c0: 3-hydroxyacyl-[acyl-carrier-protein] dehydratase (n-C12:1) | (R)-3-hydroxy-cis-dodec-5-enoyl-[acyl-carrier protein] ⇌ trans-3-cis-5-dodecenoyl-[acyl-carrier protein] + H2O | cytosol | 4.2.1.61 | MCZ8257979.1 | -
rxn04011_c0: threo-3-hydroxy-L-aspartate ammonia-lyase | L-threo-3-Hydroxyaspartate ⇌ NH3 + Oxaloacetate | cytosol | 4.3.1.16 | MCZ8258392.1 | -
rxn08893_c0: murein D,D-carboxypeptidase (murein5p4p) (periplasm) | two linked disacharide pentapeptide and tetrapeptide murein units (uncrosslinked, middle of chain) + H2O ⇌ D-Alanine + two linked disacharide tetrapeptide murein units (uncrosslinked, middle of chain) | cytosol | 3.4.16.4 | MCZ8258043.1 or MCZ8257101.1 or MCZ8258238.1 or MCZ8257825.1 or MCZ8254077.1 | -
rxn08890_c0: murein D,D-carboxypeptidase (murein5px4p) (periplasm) | two disacharide linked murein units, pentapeptide crosslinked tetrapeptide (A2pm->D-ala) (middle of chain) + H2O ⇌ D-Alanine + two disacharide linked murein units, tetrapeptide corsslinked tetrapeptide (A2pm->D-ala) (middle of chain) | cytosol | 3.4.16.4 | MCZ8258043.1 or MCZ8257101.1 or MCZ8258238.1 or MCZ8257825.1 or MCZ8254077.1 | -
rxn08895_c0: murein D,D-endopeptidase (murein4px4p) (periplasm) | two disacharide linked murein units, tetrapeptide corsslinked tetrapeptide (A2pm->D-ala) (middle of chain) + H2O ⇌ two linked disacharide tetrapeptide murein units (uncrosslinked, middle of chain) | cytosol | - | MCZ8258043.1 or MCZ8257101.1 or MCZ8258238.1 or MCZ8257825.1 or MCZ8254077.1 | -
rxn00058_c0: Ferrocytochrome-c:oxygen oxidoreductase | O2 + 4 H+ + 4 Cytochrome c2+ → 2 H2O + 4 Cytochrome c3+ | cytosol | 1.7.2.1, 1.9.3.1 | MCZ8255613.1 or MCZ8255612.1 or MCZ8255678.1 or MCZ8255124.1 | -
rxn05389_c0: 7-methyl-3-oxo-octanoyl-ACP:NADP+ oxidoreductase | 7-methyl-3-oxo-octanoyl-ACP + NADPH + H+ ⇌ NADP + 7-methyl-3-hydroxy-octanoyl-ACP | cytosol | 1.1.1.0 | MCZ8257389.1 | -
rxn05390_c0: 7-methyl-3-hydroxy-octanoyl-ACP hydro-lyase | 7-methyl-3-hydroxy-octanoyl-ACP ⇌ H2O + 7-methyl-trans-oct-2-enoyl-ACP | cytosol | 4.2.1.0 | MCZ8257979.1 | -
rxn05440_c0: 7-methyl-trans-oct-2-enoyl-ACP:NAD+ oxidoreductase (A-specific) | NADH + 7-methyl-trans-oct-2-enoyl-ACP + H+ → NAD + 7-methyl-octanoyl-ACP | cytosol | 1.3.1.0 | MCZ8255750.1 or MCZ8255207.1 | -
rxn01133_c0: Acetyl-CoA:maltose O-acetyltransferase | Maltose + Acetyl-CoA → Acetyl-maltose + CoA | cytosol | 2.3.1.79 | MCZ8255807.1 | -
rxn12643_c0: aminopeptidase | Ala-Leu + H2O → L-Alanine + L-Leucine | cytosol | 3.4.13.18 | MCZ8255993.1 or MCZ8257003.1 or MCZ8256514.1 or MCZ8254066.1 | -
rxn05251_c0: FACOAL170(anteiso) | fa12 + ATP + CoA → fa12coa + PPi + AMP | cytosol | 6.2.1.3 | MCZ8256394.1 or MCZ8258221.1 or MCZ8255477.1 or MCZ8256929.1 or MCZ8255577.1 or MCZ8257422.1 or MCZ8254821.1 | -
rxn13782_c0: Protein biosynthesis | → Protein biosynthesis | cytosol | - | ((MCZ8257839.1 or MCZ8257986.1) and MCZ8256024.1 and (MCZ8254819.1 or MCZ8254254.1) and (MCZ8255326.1 or MCZ8255148.1) and (MCZ8258197.1 or MCZ8257895.1) and MCZ8254618.1 and MCZ8255188.1 and (MCZ8256265.1 or MCZ8254777.1) and MCZ8254775.1 and MCZ8257298.1 and MCZ8254772.1 and MCZ8254310.1 and (MCZ8255629.1 or MCZ8254835.1) and MCZ8257507.1 and MCZ8254236.1 and MCZ8254311.1 and MCZ8255187.1 and MCZ8256289.1 and MCZ8254053.1 and MCZ8256288.1 and MCZ8257849.1 and MCZ8256554.1 and (MCZ8254903.1 or MCZ8255221.1) and MCZ8257402.1 and MCZ8256910.1 and MCZ8256209.1 and MCZ8256379.1 and MCZ8255189.1 and MCZ8254054.1 and MCZ8254771.1 and (MCZ8255858.1 or MCZ8258112.1) and MCZ8256266.1 and MCZ8258390.1 and (MCZ8255190.1 or MCZ8256287.1) and (MCZ8255575.1 or MCZ8256219.1) and MCZ8255641.1 and MCZ8257843.1 and (MCZ8255185.1 or MCZ8257506.1) and MCZ8256239.1 and MCZ8255381.1 and MCZ8257509.1 and MCZ8254221.1 and MCZ8254616.1 and MCZ8254774.1 and MCZ8255147.1 and MCZ8254773.1 and MCZ8258236.1 and MCZ8257500.1 and (MCZ8255900.1 or MCZ8254776.1) and MCZ8254282.1 and MCZ8254280.1 and MCZ8255084.1 and MCZ8255642.1 and MCZ8258237.1 and MCZ8254309.1 and MCZ8254279.1 and MCZ8255186.1 and MCZ8258297.1 and MCZ8257508.1 and MCZ8254770.1) or MCZ8258193.1 or MCZ8254380.1 or MCZ8254619.1 | -
rxn05430_c0: 14-methyl-3-oxo-pentadecanoyl-ACP:NADP+ oxidoreductase | 14-methyl-3-oxo-pentadecanoyl-ACP + NADPH + H+ ⇌ 14-methyl-3-hydroxy-pentadecanoyl-ACP + NADP | cytosol | 1.1.1.0 | MCZ8257389.1 | -
rxn09176_c0: polyphosphate kinase | ATP + Phosphate ⇌ ADP + PPi | cytosol | 2.7.4.1 | MCZ8254151.1 | -
rxn05364_c0: 6-methyl-3-oxo-octanoyl-ACP:NADP+ oxidoreductase | 6-methyl-3-oxo-octanoyl-ACP + NADPH + H+ ⇌ 6-methyl-3-hydroxy-octanoyl-ACP + NADP | cytosol | 1.1.1.0 | MCZ8257389.1 | -
rxn08073_c0: N-Acetyl-D-glucosamine(anhydrous)N-Acetylmuramyl-tripeptide amidase | N-Acetyl-D-glucosamine(anhydrous)N-Acetylmuramyl-tripeptide + H2O ⇌ L-alanine-D-glutamate-meso-2,6-diaminoheptanedioate + N-Acetyl-D-glucosamine(anhydrous)N-Acetylmuramic acid | cytosol | - | MCZ8256450.1 or MCZ8257349.1 | -
rxn08123_c0: anhydrous-N-Acetylmuramyl-tripeptide amidase | 1,6-anhydrous-N-Acetylmuramyl-tripeptide + H2O ⇌ L-alanine-D-glutamate-meso-2,6-diaminoheptanedioate + 1,6-anhydrous-N-Acetylmuramate | cytosol | - | MCZ8256450.1 or MCZ8257349.1 | -
rxn08136_c0: 1,6-anhydrous-N-Acetylmuramate kinase | 1,6-anhydrous-N-Acetylmuramate + H2O + ATP → MurNAc 6-phosphate + ADP | cytosol | - | MCZ8254860.1 | -
rxn08124_c0: anhydrous-N-Acetylmuramyl-tetrapeptide amidase | 1,6-anhydrous-N-Acetylmuramyl-tetrapeptide + H2O ⇌ L-alanine-D-glutamate-meso-2,6-diaminoheptanedioate-D-alanine + 1,6-anhydrous-N-Acetylmuramate | cytosol | - | MCZ8256450.1 or MCZ8257349.1 | -
rxn09360_c0: UDP-N-acetylmuramate:L-alanyl-gamma-D-glutamyl-meso-diaminopimelate-D-alanine ligase | UDP-MurNAc + L-alanine-D-glutamate-meso-2,6-diaminoheptanedioate-D-alanine + ATP → UDP-N-acetylmuramoyl-L-alanyl-D-gamma-glutamyl-meso-2,6-diaminopimelate-D-alanine + ADP + Phosphate + H+ | cytosol | - | MCZ8256975.1 | -
rxn08076_c0: N-Acetyl-D-glucosamine(anhydrous)N-Acetylmuramyl-tetrapeptide amidase | N-Acetyl-D-glucosamine(anhydrous)N-Acetylmuramyl-tetrapeptide + H2O ⇌ L-alanine-D-glutamate-meso-2,6-diaminoheptanedioate-D-alanine + N-Acetyl-D-glucosamine(anhydrous)N-Acetylmuramic acid | cytosol | - | MCZ8256450.1 or MCZ8257349.1 | -
rxn05376_c0: 12-methyl-3-oxo-tetra-decanoyl-ACP:NADP+ oxidoreductase | 12-methyl-3-oxo-tetra-decanoyl-ACP + NADPH + H+ ⇌ 12-methyl-3-hydroxy-tetra-decanoyl-ACP + NADP | cytosol | 1.1.1.0 | MCZ8257389.1 | -
rxn10258_c0: isohexadecanoyl-Diacylglycerol kinase | 1,2-Diisohexadecanoyl-sn-glycerol + ATP → ADP + 1,2-diisohexadecanoyl-sn-glycerol 3-phosphate | cytosol | 2.7.1.107 | MCZ8255220.1 | -
rxn10225_c0: isohexadecanoyl-phosphatidate cytidylyltransferase | 1,2-diisohexadecanoyl-sn-glycerol 3-phosphate + CTP → PPi + H+ + CDP-1,2-diisohexadecanoylglycerol | cytosol | 2.7.7.41 | MCZ8256720.1 or MCZ8256671.1 | -
rxn08847_c0: Lysophospholipase L2 (2-acylglycerophosphoglycerol, n-C14:1) | 2-Acyl-sn-glycero-3-phosphoglycerol tetradec-7-enoyl + H2O → H+ + Glycerophosphoglycerol + tetradecenoate | cytosol | 3.1.1.5 | MCZ8255912.1 | -
rxn05557_c0: iron (III) dicitrate transport via ABC system | 2 Citrate [extracellular space] + fe3 [extracellular space] + H2O [cytosol] + ATP [cytosol] → 2 Citrate [cytosol] + fe3 [cytosol] + ADP [cytosol] + Phosphate [cytosol] + H+ [cytosol] | several | - | MCZ8257755.1 | -
rxn08299_c0: diacylglycerol kinase (n-C18:0) | 1,2-Diacyl-sn-glycerol dioctadecanoyl + ATP → ADP + 1,2-dioctadecanoyl-sn-glycerol 3-phosphate | cytosol | 2.7.1.107 | MCZ8255220.1 | -
rxn08311_c0: CDP-diacylglycerol synthetase (n-C18:0) | CTP + 1,2-dioctadecanoyl-sn-glycerol 3-phosphate → CDP-1,2-dioctadecanoylglycerol + PPi + H+ | cytosol | 2.7.7.41 | MCZ8256720.1 or MCZ8256671.1 | -
rxn05380_c0: 14-methyl-3-oxo-hexa-decanoyl-ACP:NADP+ oxidoreductase | 14-methyl-3-oxo-hexa-decanoyl-ACP + NADPH + H+ ⇌ NADP + 14-methyl-3-hydroxy-hexa-decanoyl-ACP | cytosol | 1.1.1.0 | MCZ8257389.1 | -
rxn05381_c0: 14-methyl-3-hydroxy-hexa-decanoyl-ACP hydro-lyase | 14-methyl-3-hydroxy-hexa-decanoyl-ACP ⇌ 14-methyl-trans-hexa-dec-2-enoyl-ACP + H2O | cytosol | 4.2.1.0 | MCZ8257979.1 | -
rxn05438_c0: 14-methyl-trans-hexa-dec-2-enoyl-ACP:NAD+ oxidoreductase (A-specific) | NADH + H+ + 14-methyl-trans-hexa-dec-2-enoyl-ACP → 14-methyl-hexa-decanoyl-ACP + NAD | cytosol | 1.3.1.0 | MCZ8255750.1 or MCZ8255207.1 | -
rxn00066_c0: NADH:hydrogen-peroxide oxidoreductase | NADH + H2O2 + H+ → 2 H2O + NAD | cytosol | 1.11.1.1 | MCZ8254802.1 or MCZ8254803.1 or MCZ8256862.1 | -
rxn08470_c0: FMNH2-dependent monooxygenase (butanesulfonate) | butanesulfonate + O2 + FMNH2 → Butanal + H2O + FMN + H+ + Sulfite | cytosol | 1.14.14.5 | MCZ8257249.1 | -
rxn05397_c0: 11-methyl-3-oxo-dodecanoyl-ACP:NADP+ oxidoreductase | 11-methyl-3-oxo-dodecanoyl-ACP + NADPH + H+ ⇌ NADP + 11-methyl-3-hydroxy-dodecanoyl-ACP | cytosol | 1.1.1.0 | MCZ8257389.1 | -
rxn05398_c0: 11-methyl-3-hydroxy-dodecanoyl-ACP hydro-lyase | 11-methyl-3-hydroxy-dodecanoyl-ACP ⇌ 11-methyl-trans-dodec-2-enoyl-ACP + H2O | cytosol | 4.2.1.0 | MCZ8257979.1 | -
rxn05442_c0: 11-methyl-trans-dodec-2-enoyl-ACP:NAD+ oxidoreductase (A-specific) | NADH + H+ + 11-methyl-trans-dodec-2-enoyl-ACP → 11-methyl-dodecanoyl-ACP + NAD | cytosol | 1.3.1.0 | MCZ8255750.1 or MCZ8255207.1 | -
rxn05405_c0: 15-methyl-3-oxo-hexa-decanoyl-ACP:NADP+ oxidoreductase | 15-methyl-3-oxo-hexa-decanoyl-ACP + NADPH + H+ ⇌ NADP + 15-methyl-3-hydroxy-hexa-decanoyl-ACP | cytosol | 1.1.1.0 | MCZ8257389.1 | -
rxn05406_c0: 15-methyl-3-hydroxy-hexa-decanoyl-ACP hydro-lyase | 15-methyl-3-hydroxy-hexa-decanoyl-ACP ⇌ H2O + 15-methyl-trans-hexa-dec-2-enoyl-ACP | cytosol | 4.2.1.0 | MCZ8257979.1 | -
rxn05444_c0: 15-methyl-trans-hexa-dec-2-enoyl-ACP:NAD+ oxidoreductase (A-specific) | 15-methyl-trans-hexa-dec-2-enoyl-ACP + NADH + H+ → 15-methyl-hexa-decanoyl-ACP + NAD | cytosol | 1.3.1.0 | MCZ8255750.1 or MCZ8255207.1 | -
rxn08089_c0: 1-octadec-7-enoyl-sn-glycerol 3-phosphate O-acyltransferase (n-C18:1) | Octadecenoyl-ACP + H+ + 1-octadec-11-enoyl-sn-glycerol 3-phosphate → ACP + 1,2-dioctadec-11-enoyl-sn-glycerol 3-phosphate | cytosol | 2.3.1.51 | MCZ8256670.1 or MCZ8255113.1 | -
rxn10253_c0: isoheptadecanoyl-Diacylglycerol kinase | 1,2-Diisoheptadecanoyl-sn-glycerol + ATP ⇌ 1,2-diisoheptadecanoyl-sn-glycerol 3-phosphate + ADP | cytosol | 2.7.1.107 | MCZ8255220.1 | -
rxn10220_c0: isoheptadecanoyl-phosphatidate cytidylyltransferase | CTP + 1,2-diisoheptadecanoyl-sn-glycerol 3-phosphate → PPi + H+ + CDP-1,2-diisoheptadecanoylglycerol | cytosol | 2.7.7.41 | MCZ8256720.1 or MCZ8256671.1 | -
rxn07979_c0: 3-hydroxyacyl-[acyl-carrier-protein] dehydratase (n-C18:0) | R-3-Hydroxyoctadecanoyl-acyl-carrierprotein- ⇌ trans-octadec-2-enoyl-[acyl-carrier protein] + H2O | cytosol | 4.2.1.61 | MCZ8257979.1 | -
rxn08396_c0: enoyl-[acyl-carrier-protein] reductase (NADH) (n-C18:0) | NADH + H+ + trans-octadec-2-enoyl-[acyl-carrier protein] ⇌ Octadecanoyl-ACP + NAD | cytosol | 1.3.1.9 | MCZ8255750.1 or MCZ8255207.1 | -
rxn05460_c0: 3-Oxooctodecanoyl-ACP:malonyl-[acyl-carrier-protein] C-acyltransferase (decarboxylating) | hexadecanoyl-acp + Malonyl-acyl-carrierprotein- → CO2 + ACP + 3-Oxooctodecanoyl-ACP | cytosol | 2.3.1.0 | MCZ8254929.1 or MCZ8256600.1 | -
rxn05461_c0: 3-Hydroxyoctodecanoyl-ACP:NADP+ oxidoreductase | 3-Oxooctodecanoyl-ACP + NADPH + H+ ⇌ 3-Hydroxyoctodecanoyl-ACP + NADP | cytosol | 1.1.1.0 | MCZ8257389.1 or MCZ8256140.1 | -
rxn05462_c0: trans-Octodec-2-enoyl-ACP hydro-lyase | 3-Hydroxyoctodecanoyl-ACP ⇌ trans-Octodec-2-enoyl-ACP + H2O | cytosol | 4.2.1.0 | MCZ8257979.1 | -
rxn03990_c0: nitric oxide, NAD(P)H2:oxygen oxidoreductase | 2 NO + NADH + 2 O2 → 2 Nitrate + NAD + H+ | cytosol | 1.14.12.17 | MCZ8257708.1 | -
rxn10257_c0: anteisopentadecanoyl-Diacylglycerol kinase | 1,2-Dianteisopentadecanoyl-sn-glycerol + ATP ⇌ ADP + 1,2-dianteisopentadecanoyl-sn-glycerol 3-phosphate | cytosol | 2.7.1.107 | MCZ8255220.1 | -
rxn10224_c0: anteisopentadecanoyl-phosphatidate cytidylyltransferase | 1,2-dianteisopentadecanoyl-sn-glycerol 3-phosphate + CTP → PPi + H+ + CDP-1,2-dianteisopentadecanoylglycerol | cytosol | 2.7.7.41 | MCZ8256720.1 or MCZ8256671.1 | -
rxn05737_c0: FMN-dependent monooxygenase (taurine) | Taurine + O2 + FMNH2 → H2O + FMN + H+ + Sulfite + Aminoacetaldehyde | cytosol | 1.14.14.5 | MCZ8257249.1 | -
rxn05735_c0: aldehyde dehydrogenase (aminoacetaldehyde, NAD) | Aminoacetaldehyde + H2O + NAD → NADH + Glycine + 2 H+ | cytosol | - | MCZ8256634.1 or MCZ8257038.1 or MCZ8256542.1 or MCZ8256226.1 or MCZ8254123.1 | -
rxn05393_c0: 9-methyl-3-oxo-decanoyl-ACP:NADP+ oxidoreductase | 9-methyl-3-oxo-decanoyl-ACP + NADPH + H+ ⇌ 9-methyl-3-hydroxy-decanoyl-ACP + NADP | cytosol | 1.1.1.0 | MCZ8257389.1 | -
rxn00559_c0: D-mannose-6-phosphate aldose-ketose-isomerase | D-mannose-6-phosphate ⇌ D-fructose-6-phosphate | cytosol | 5.3.1.8 | MCZ8255592.1 | -
rxn00558_c0: D-glucose-6-phosphate aldose-ketose-isomerase | D-glucose-6-phosphate ⇌ D-fructose-6-phosphate | cytosol | 5.3.1.9 | MCZ8255435.1 or MCZ8255978.1 | -
rxn08840_c0: Lysophospholipase L2 (2-acylglycerophosphoethanolamine, n-C14:1) | H2O + 2-Acyl-sn-glycero-3-phosphoethanolamine tetradec-7-enoyl → H+ + Glycerophosphoethanolamine + tetradecenoate | cytosol | 3.1.1.5 | MCZ8255912.1 | -
rxn03932_c0: ATP:5-dehydro-2-deoxy-D-gluconate 6-phosphotransferase | DKH + ATP → ADP + H+ + DKHP | cytosol | - | MCZ8254378.1 or MCZ8258383.1 | -
rxn05247_c0: FACOAL140(ISO) | fa1 + ATP + CoA → fa1coa + PPi + AMP | cytosol | 6.2.1.3 | MCZ8256394.1 or MCZ8258221.1 or MCZ8255477.1 or MCZ8256929.1 or MCZ8255577.1 or MCZ8257422.1 or MCZ8254821.1 | -
rxn08469_c0: FMNH2-dependent monooxygenase (ethanesulfonate) | O2 + FMNH2 + ethanesulfonate → H2O + FMN + H+ + Acetaldehyde + Sulfite | cytosol | - | MCZ8257249.1 | -
rxn03991_c0: nitric oxide, NADPH2:oxygen oxidoreductase | NADPH + 2 O2 + 2 NO → NADP + H+ + 2 Nitrate | cytosol | 1.14.12.17 | MCZ8257708.1 | -
rxn05441_c0: 9-methyl-trans-dec-2-enoyl-ACP:NAD+ oxidoreductase (A-specific) | 9-methyl-trans-dec-2-enoyl-ACP + NADH + H+ → 9-methyl-decanoyl-ACP + NAD | cytosol | 1.3.1.0 | MCZ8255750.1 or MCZ8255207.1 | -
rxn03892_c0: PPTT | Isopentenyldiphosphate + pendp → PPi + H+ + all-trans-Hexaprenyl diphosphate | cytosol | 2.5.1.-, 2.5.1.33 | MCZ8256021.1 | -
rxn03891_c0: trans-hexaprenyltranstransferase | Isopentenyldiphosphate + all-trans-Hexaprenyl diphosphate → all-trans-Heptaprenyl diphosphate + PPi + H+ | cytosol | 2.5.1.-, 2.5.1.30 | MCZ8256021.1 | -
rxn05445_c0: 4-methyl-trans-pent-2-enoyl-ACP:NAD+ oxidoreductase (A-specific) | 4-methyl-trans-pent-2-enoyl-ACP + NADH + H+ → 4-methyl-pentanoyl-ACP + NAD | cytosol | 1.3.1.0 | MCZ8255750.1 or MCZ8255207.1 | -
rxn05449_c0: 12-methyl-trans-tridec-2-enoyl-ACP:NAD+ oxidoreductase (A-specific) | 12-methyl-trans-tridec-2-enoyl-ACP + NADH + H+ → 12-methyl-tridecanoyl-ACP + NAD | cytosol | 1.3.1.0 | MCZ8255750.1 or MCZ8255207.1 | -
rxn05252_c0: FACOAL170(ISO) | fa11 + ATP + CoA → fa11coa + PPi + AMP | cytosol | 6.2.1.3 | MCZ8256394.1 or MCZ8258221.1 or MCZ8255477.1 or MCZ8256929.1 or MCZ8255577.1 or MCZ8257422.1 or MCZ8254821.1 | -
rxn08808_c0: Lysophospholipase L1 (2-acylglycerophosphoethanolamine, n-C18:0) (periplasm) | H2O + H+ + L-2-Lysophosphatidylethanolamine → Glycerophosphoethanolamine + ocdca | cytosol | 3.1.1.5 | MCZ8255912.1 | -
rxn05249_c0: FACOAL150(ISO) | fa3 + ATP + CoA → fa3coa + PPi + AMP | cytosol | 6.2.1.3 | MCZ8256394.1 or MCZ8258221.1 or MCZ8255477.1 or MCZ8256929.1 or MCZ8255577.1 or MCZ8257422.1 or MCZ8254821.1 | -
rxn01480_c0: 3-Hydroxy-2-methylpropanoate:NAD+ oxidoreductase | 3-Hydroxyisobutyrate + NAD ⇌ NADH + H+ + 3-Oxo-2-methylpropanoate | cytosol | 1.1.1.31 | MCZ8257886.1 or MCZ8256944.1 or MCZ8255825.1 or MCZ8258016.1 | -
rxn01241_c0: Dihydrolipoamide:NAD+ oxidoreductase | NAD + Dihydrolipoamide ⇌ NADH + H+ + Lipoamide | cytosol | 1.8.1.4 | MCZ8256748.1 or MCZ8255129.1 | -
rxn08819_c0: Lysophospholipase L2 (2-acylglycerophosphotidate, n-C14:1) | 2-tetradec-7-enoyl-sn-glycerol 3-phosphate + H2O → 2 H+ + Glycerol-3-phosphate + tetradecenoate | cytosol | 3.1.1.5 | MCZ8255912.1 | -
rxn08898_c0: murein D,D-endopeptidase (murein4px4px4p) (periplasm) | three disacharide linked murein units (tetrapeptide crosslinked tetrapeptide (A2pm->D-ala) & tetrapeptide corsslinked tetrapeptide (A2pm->D-ala)) (middle of chain) + H2O ⇌ three disacharide linked murein units (tetrapeptide crosslinked tetrapeptide (A2pm->D-ala), one uncrosslinked tetrapaptide) (middle of chain) | cytosol | - | MCZ8258043.1 or MCZ8257101.1 or MCZ8258238.1 or MCZ8257825.1 or MCZ8254077.1 | -
rxn08294_c0: diacylglycerol kinase (n-C12:0) | 1,2-Diacyl-sn-glycerol didodecanoyl + ATP → ADP + 1,2-didodecanoyl-sn-glycerol 3-phosphate | cytosol | 2.7.1.107 | MCZ8255220.1 | -
rxn08306_c0: CDP-diacylglycerol synthetase (n-C12:0) | 1,2-didodecanoyl-sn-glycerol 3-phosphate + CTP → CDP-1,2-didodecanoylglycerol + PPi + H+ | cytosol | 2.7.7.41 | MCZ8256720.1 or MCZ8256671.1 | -
rxn08467_c0: FMNH2-dependent monooxygenase | O2 + FMNH2 + Isethionate → H2O + FMN + H+ + Sulfite + Glycolaldehyde | cytosol | 1.14.14.5 | MCZ8257249.1 | -
rxn30685_c0: GLYCOLALD-DEHYDROG-RXN | NAD + Glycolaldehyde → NADH + Glycolate | cytosol | - | - | -
rxn05414_c0: 6-methyl-3-oxo-heptanoyl-ACP:NADP+ oxidoreductase | 6-methyl-3-oxo-heptanoyl-ACP + NADPH + H+ ⇌ 6-methyl-3-hydroxy-heptanoyl-ACP + NADP | cytosol | 1.1.1.0 | MCZ8257389.1 | -
rxn08667_c0: Gp4G hydrolase | GppppG + H2O ⇌ 2 GDP | cytosol | - | MCZ8254248.1 or MCZ8257551.1 | -
rxn05447_c0: 8-methyl-trans-non-2-enoyl-ACP:NAD+ oxidoreductase (A-specific) | 8-methyl-trans-non-2-enoyl-ACP + NADH + H+ → 8-methyl-nonanoyl-ACP + NAD | cytosol | 1.3.1.0 | MCZ8255750.1 or MCZ8255207.1 | -
rxn03409_c0: Undecaprenyl-diphospho-N-acetylmuramoyl-(N-acetylglucosamine)- | ATP + NH3 + Undecaprenyl-diphospho-N-acetylmuramoyl--N-acetylglucosamine-L-ala-D-glu-meso-2-6-diaminopimeloyl-D-ala-D-ala → Undecaprenyl-diphospho-N-acetylmuramoyl-(N-acetylglucosamine)-L-alanyl-D-glutaminyl-meso-2,6-diaminopimeloyl-D-alanyl-D-alanine + ADP + Phosphate + H+ | cytosol | 6.3.1.2 | MCZ8254863.1 | -
rxn07977_c0: 3-hydroxyacyl-[acyl-carrier-protein] dehydratase (n-C14:1) | (R)-3-hydroxy-cis-myristol-7-eoyl-[acyl-carrier protein] ⇌ trans-3-cis-7-myristoleoyl-[acyl-carrier protein] + H2O | cytosol | 4.2.1.61 | MCZ8257979.1 | -
rxn05368_c0: 8-methyl-3-oxo-decanoyl-ACP:NADP+ oxidoreductase | 8-methyl-3-oxo-decanoyl-ACP + NADPH + H+ ⇌ 8-methyl-3-hydroxy-decanoyl-ACP + NADP | cytosol | 1.1.1.0 | MCZ8257389.1 | -
rxn00231_c0: Acetamide amidohydrolase | Acetamide + H2O → NH3 + Acetate | cytosol | 3.5.1.4 | MCZ8255320.1 | -
rxn05360_c0: 4-methyl-3-oxo-hexanoyl-ACP:NADP+ oxidoreductase | 4-methyl-3-oxo-hexanoyl-ACP + NADPH + H+ ⇌ NADP + 4-methyl-3-hydroxy-hexanoyl-ACP | cytosol | 1.1.1.0 | MCZ8257389.1 | -
rxn05361_c0: 4-methyl-3-hydroxy-hexanoyl-ACP hydro-lyase | 4-methyl-3-hydroxy-hexanoyl-ACP ⇌ 4-methyl-trans-hex-2-enoyl-ACP + H2O | cytosol | 4.2.1.0 | MCZ8257979.1 | -
rxn05433_c0: 4-methyl-trans-hex-2-enoyl-ACP:NAD+ oxidoreductase (A-specific) | NADH + H+ + 4-methyl-trans-hex-2-enoyl-ACP → 4-methyl-hexanoyl-ACP + NAD | cytosol | 1.3.1.0 | MCZ8255750.1 or MCZ8255207.1 | -
rxn00950_c0: Cystathionine L-homocysteine-lyase (deaminating) | Cystathionine + H2O → NH3 + Pyruvate + Homocysteine | cytosol | 4.4.1.8 | MCZ8257473.1 | -
rxn10255_c0: isotetradecanoyl-Diacylglycerol kinase | 1,2-Diisotetradecanoyl-sn-glycerol + ATP ⇌ ADP + 1,2-diisotetradecanoyl-sn-glycerol 3-phosphate | cytosol | 2.7.1.107 | MCZ8255220.1 | -
rxn10222_c0: isotetradecanoyl-phosphatidate cytidylyltransferase | 1,2-diisotetradecanoyl-sn-glycerol 3-phosphate + CTP → PPi + H+ + CDP-1,2-diisotetradecanoylglycerol | cytosol | 2.7.7.41 | MCZ8256720.1 or MCZ8256671.1 | -
rxn05372_c0: 10-methyl-3-oxo-dodecanoyl-ACP:NADP+ oxidoreductase | 10-methyl-3-oxo-dodecanoyl-ACP + NADPH + H+ ⇌ NADP + 10-methyl-3-hydroxy-dodecanoyl-ACP | cytosol | 1.1.1.0 | MCZ8257389.1 | -
rxn05373_c0: 10-methyl-3-hydroxy-dodecanoyl-ACP hydro-lyase | 10-methyl-3-hydroxy-dodecanoyl-ACP ⇌ 10-methyl-trans-dodec-2-enoyl-ACP + H2O | cytosol | 4.2.1.0 | MCZ8257979.1 | -
rxn05436_c0: 10-methyl-trans-dodec-2-enoyl-ACP:NAD+ oxidoreductase (A-specific) | NADH + H+ + 10-methyl-trans-dodec-2-enoyl-ACP → 10-methyl-dodecanoyl-ACP + NAD | cytosol | 1.3.1.0 | MCZ8255750.1 or MCZ8255207.1 | -
rxn05426_c0: 12-methyl-3-oxo-tridecanoyl-ACP:NADP+ oxidoreductase | 12-methyl-3-oxo-tridecanoyl-ACP + NADPH + H+ ⇌ 12-methyl-3-hydroxy-tridecanoyl-ACP + NADP | cytosol | 1.1.1.0 | MCZ8257389.1 | -
rxn00104_c0: polyphosphate kinase | ATP + PPi + H+ ⇌ ADP + Triphosphate | cytosol | 2.7.4.1 | MCZ8254151.1 | -
rxn10052_c0: adenylate kinase (Inorganic triphosphate) | AMP + Triphosphate ⇌ ADP + PPi | cytosol | - | MCZ8256003.1 or MCZ8256741.1 | -
rxn42230_c0 | Reduced-Flavoproteins + 2 Cbi(II) + 2 ATP ⇌ Oxidized-Flavoproteins + 3 H+ + 2 Triphosphate + 2 Adenosyl cobinamide | cytosol | 2.5.1.17 | MCZ8254072.1 or MCZ8254072.1 or MCZ8256007.1 | -
rxn08295_c0: diacylglycerol kinase (n-C14:0) | 1,2-Diacyl-sn-glycerol ditetradecanoyl + ATP → ADP + 1,2-ditetradecanoyl-sn-glycerol 3-phosphate | cytosol | 2.7.1.107 | MCZ8255220.1 | -
rxn03194_c0: (S)-2-Aceto-2-hydroxybutanoate pyruvate-lyase (carboxylating) | 2-Oxobutyrate + 2-Hydroxyethyl-ThPP ⇌ TPP + 2-Aceto-2-hydroxybutanoate | cytosol | 2.2.1.6 | MCZ8255215.1 | -
rxn11663_c0: 4-(phosphonooxy)threonine:NAD oxidoreductase | NAD + 4-(Phosphonooxy)-threonine → 3-Amino-2-oxopropyl phosphate + NADH + CO2 | cytosol | 1.1.1.262 | MCZ8256999.1 or MCZ8255198.1 or MCZ8255664.1 | -
rxn08298_c0: diacylglycerol kinase (n-C16:1) | 1,2-Diacyl-sn-glycerol dihexadec-9-enoyl + ATP → ADP + 1,2-dihexadec-9-enoyl-sn-glycerol 3-phosphate | cytosol | 2.7.1.107 | MCZ8255220.1 | -
rxn08310_c0: CDP-diacylglycerol synthetase (n-C16:1) | 1,2-dihexadec-9-enoyl-sn-glycerol 3-phosphate + CTP → PPi + H+ + CDP-1,2-dihexadec-9-enoylglycerol | cytosol | 2.7.7.41 | MCZ8256720.1 or MCZ8256671.1 | -
rxn04132_c0: rxn04132 | H2O + 5-Hydroxyisourate → CO2 + H+ + (R)-Allantoin | cytosol | - | - | -
rxn04133_c0: rxn04133 | H2O + 5-Hydroxyisourate → CO2 + H+ + Allantoin | cytosol | - | - | -
rxn08502_e0: enterobactin Fe(III) binding (spontaneous) | Enterobactin + fe3 → Fe-enterochlin | extracellular space | - | - | -
rxn02898_c0: O-Succinylbenzoyl-CoA 1,4-dihydroxy-2-naphthoate-lyase | Succinylbenzoyl-CoA → CoA + 1-4-Dihydroxy-2-naphthoate | cytosol | 4.1.3.36 | - | -
rxn08708_c0: LPS heptose kinase I (LPS core synthesis) | ATP + heptosyl-heptosyl-kdo2-lipidA → phospho-heptosyl-heptosyl-kdo2-lipidA + ADP + 4 H+ | cytosol | - | - | -
rxn08712_c0: heptosyltransferase III (LPS core synthesis) | ADP-L-glycero-D-manno-heptose + phospho-heptosyl-heptosyl-kdo2-lipidA → ADP + heptosyl-phospho-heptosyl-heptosyl-kdo2-lipidA | cytosol | - | - | -
rxn08709_c0: LPS heptose kinase II (LPS core synthesis) | heptosyl-phospho-heptosyl-heptosyl-kdo2-lipidA + ATP → phospho-heptosyl-phospho-heptosyl-heptosyl-kdo2-lipidA + ADP + H+ | cytosol | - | - | -
rxn08954_c0: 3-deoxy-D-manno-octulosonic acid transferase III (LPS core biosynthesis) | CMP-KDO + phospho-heptosyl-phospho-heptosyl-heptosyl-kdo2-lipidA → CMP + H+ + kdo-phospho-heptosyl-phospho-heptosyl-heptosyl-kdo2-lipidA | cytosol | - | - | -
rxn09225_c0: rhamnosyltransferase I (LPS core biosynthesis) | dTDP-rhamnose + kdo-phospho-heptosyl-phospho-heptosyl-heptosyl-kdo2-lipidA + 4 H+ → inner core oligosaccharide lipid A + dTDP | cytosol | - | - | -
rxn08618_c0: glucosyltransferase I (LPS core synthesis) | UDP-glucose + inner core oligosaccharide lipid A → UDP + 4 H+ + glucosyl-inner core oligosaccharide lipid A | cytosol | - | - | -
rxn08583_c0: galactosyltransferase I (LPS core synthesis) | glucosyl-inner core oligosaccharide lipid A + UDP-glucose → galactosyl-glucosyl-inner core oligosaccharide lipid A + UDP | cytosol | - | - | -
rxn08619_c0: glucosyltransferase II (LPS core synthesis) | UDP-glucose + galactosyl-glucosyl-inner core oligosaccharide lipid A → UDP + glucosyl-galactosyl-glucosyl-inner core oligosaccharide lipid A | cytosol | - | - | -
rxn08620_c0: glucosyltransferase III (LPS core synthesis) | glucosyl-galactosyl-glucosyl-inner core oligosaccharide lipid A + UDP-glucose → UDP + glucosyl-glucosyl-galactosyl-glucosyl-inner core oligosaccharide lipid A | cytosol | - | - | -
rxn08713_c0: heptosyltransferase IV (LPS core synthesis) | glucosyl-glucosyl-galactosyl-glucosyl-inner core oligosaccharide lipid A + ADP-L-glycero-D-manno-heptose → ADP + core oligosaccharide lipid A | cytosol | - | - | -
rxn05740_c0: 1,4-alpha-glucan-branching enzyme | Phosphate + Glycogen → Glucose-1-phosphate + glycogen(n-1) | cytosol | - | - | -
rxn11279_c0: riboflavin synthase alpha chain | 5-Amino-6--5-phosphoribitylaminouracil + 4--1-D-Ribitylamino-5-aminouracil → Phosphate + 2 6-7-Dimethyl-8--1-D-ribityllumazine | cytosol | - | - | -
rxn12940_c0: 3-oxoacyl-[acyl-carrier-protein] reductase | NADPH + H+ + 3-oxooctanoyl-acp → 3-hydroxyoctanoyl-acp + NADP | cytosol | - | - | -
rxn12929_c0: 3-hydroxyacyl-[acyl-carrier-protein] dehydrase | 3-hydroxyoctanoyl-acp → H2O + (2E)-Octenoyl-[acp] | cytosol | - | - | -
rxn12944_c0: 3-oxoacyl-[acyl-carrier-protein] reductase | NADPH + H+ + 3-oxohexadecanoyl-acp → 3-hydroxypalmitoyl-acp + NADP | cytosol | - | - | -
rxn12994_c0: 3-hydroxyacyl-thioester dehydratase | 3-hydroxypalmitoyl-acp → H2O + (2E)-Hexadecenoyl-[acp] | cytosol | - | - | -
rxn12941_c0: 3-oxoacyl-[acyl-carrier-protein] reductase | NADPH + H+ + 3-oxodecanoyl-acp → NADP + 3-hydroxydecanoyl-acp | cytosol | - | - | -
rxn12930_c0: 3-hydroxyacyl-[acyl-carrier-protein] dehydrase | 3-hydroxydecanoyl-acp → H2O + (2E)-Decenoyl-[acp] | cytosol | - | - | -
rxn19346_c0: CYSTATHIONASE-RXN | H2O + (2R)-2-azaniumyl-4-{[(2R)-2-azaniumyl-2-carboxylatoethyl]sulfanyl}butanoate → L-Cysteine + L-Homoserine | cytosol | - | - | -
rxn06672_c0: biotin-carboxyl-carrier-protein:carbon-dioxide ligase (ADP-forming) | H2CO3 + Holo-[carboxylase] + ATP → Carboxybiotin-carboxyl-carrier protein + ADP + Phosphate + H+ | cytosol | 6.3.4.14 | MCZ8257736.1 and (MCZ8257735.1 or MCZ8254169.1) | -
rxn06673_c0: Acetyl-CoA:carbon-dioxide ligase (ADP-forming) | Acetyl-CoA + Carboxybiotin-carboxyl-carrier protein → Malonyl-CoA + Holo-[carboxylase] | cytosol | 6.4.1.2 | MCZ8258195.1 and MCZ8254240.1 | -
rxn07193_c0: 3-(indol-3-yl)pyruvate:ferredoxin oxidoreductase (decarboxylating,CoA-indole-acetylating) | Indolepyruvate + CoA + Oxidizedferredoxin ⇌ S-2-(Indol-3-yl)acetyl-CoA + CO2 + Reducedferredoxin | cytosol | 1.2.7.8 | MCZ8257272.1 or MCZ8257273.1 or MCZ8258009.1 or MCZ8254800.1 | -
rxn05937_c0: Ferredoxin:NADP+ oxidoreductase | NADP + H+ + Reducedferredoxin ⇌ NADPH + Oxidizedferredoxin | cytosol | 1.18.1.2 | MCZ8257767.1 | -
rxn14159_c0: Ferredoxin:NADP+ oxidoreductase | NADPH + 2 Oxidizedferredoxin → NADP + H+ + 2 Reducedferredoxin | cytosol | 1.18.1.2 | MCZ8257767.1 | -